One subsystem of GCA_009680455.1 (dienerlab/2026_strain_course), a genome-scale metabolic model of an organism or community that the file does not name: 9 reactions and 3 genes.

reaction | equation | compartment | EC | gene rule | PMID
L-Aspartate:2-oxoglutarate aminotransferase | 2-Oxoglutarate + L-Aspartate ⇌ L-Glutamate + Oxaloacetate | cytosol | 2.6.1.1, 2.6.1.57, 2.6.1.27 | WKRD01000005_1_256 or WKRD01000008_1_121 or WKRD01000010_1_33 | -
L-Tryptophan:2-oxoglutarate aminotransferase | 2-Oxoglutarate + L-Tryptophan ⇌ L-Glutamate + Indolepyruvate | cytosol | 2.6.1.1, 2.6.1.57, 2.6.1.27 | WKRD01000005_1_256 or WKRD01000008_1_121 or WKRD01000010_1_33 | -
L-Phenylalanine:2-oxoglutarate aminotransferase | 2-Oxoglutarate + L-Phenylalanine ⇌ L-Glutamate + Phenylpyruvate | cytosol | 2.6.1.1, 2.6.1.57, 2.6.1.27 | WKRD01000005_1_256 or WKRD01000008_1_121 or WKRD01000010_1_33 | -
L-Tyrosine:2-oxoglutarate aminotransferase | 2-Oxoglutarate + L-Tyrosine ⇌ L-Glutamate + p-hydroxyphenylpyruvate | cytosol | 2.6.1.1, 2.6.1.57, 2.6.1.27 | WKRD01000005_1_256 or WKRD01000008_1_121 or WKRD01000010_1_33 | -
L-Cysteine:2-oxoglutarate aminotransferase | 2-Oxoglutarate + L-Cysteine ⇌ L-Glutamate + Mercaptopyruvate | cytosol | 2.6.1.1, 2.6.1.57, 2.6.1.27 | WKRD01000005_1_256 or WKRD01000008_1_121 or WKRD01000010_1_33 | -
L-Cysteate:2-oxoglutarate aminotransferase | 2-Oxoglutarate + L-Cysteate ⇌ L-Glutamate + 3-Sulfopyruvate | cytosol | 2.6.1.1, 2.6.1.57, 2.6.1.27 | WKRD01000005_1_256 or WKRD01000008_1_121 or WKRD01000010_1_33 | -
3-Sulfino-L-alanine:2-oxoglutarate aminotransferase | 2-Oxoglutarate + 3-Sulfinoalanine ⇌ L-Glutamate + 3-Sulfinopyruvate | cytosol | 2.6.1.1, 2.6.1.57, 2.6.1.27 | WKRD01000005_1_256 or WKRD01000008_1_121 or WKRD01000010_1_33 | -
5-Hydroxy-L-tryptophan:2-oxoglutarate aminotransferase | 2-Oxoglutarate + 5-Hydroxy-L-tryptophan ⇌ L-Glutamate + 5-Hydroxyindolepyruvate | cytosol | 2.6.1.1, 2.6.1.57, 2.6.1.27 | WKRD01000005_1_256 or WKRD01000008_1_121 or WKRD01000010_1_33 | -
L-erythro-4-Hydroxyglutamate:2-oxoglutarate aminotransferase | 2-Oxoglutarate + (2S,4R)-2-amino-4-hydroxypentanedioate ⇌ L-Glutamate + (2R)-2-hydroxy-4-oxopentanedioate | cytosol | 2.6.1.1, 2.6.1.57, 2.6.1.27 | WKRD01000005_1_256 or WKRD01000008_1_121 or WKRD01000010_1_33 | -

Subsystem: indole-3-acetate biosynthesis VI (bacteria)